One subsystem of metaCycRxns (SysBioChalmers/RAVEN), a genome-scale metabolic model of an organism or community that the file does not name: 3 reactions.

1. ATP:L-methione S-adenosyltransferase, EC 2.5.1.6
   ATP + L-Methionine + H2O -> PPi + Phosphate + S-Adenosyl-L-methionine

2. RXN-7605
   Demethylated-methyl-acceptors + S-Adenosyl-L-methionine -> S-Adenosyl-homocysteine + Methylated-methyl-acceptors + H+

3. S-Adenosyl-L-homocysteine hydrolase, EC 3.3.1.1
   S-Adenosyl-homocysteine + H2O -> Adenosine + Homocysteine

Subsystem: L-methionine degradation I (to L-homocysteine)